D3R19 (sirno/niche_expansion_data): Tyrosine metabolism
Organism: an organism or community that the file does not name
6 reactions and 4 genes.
The model file names no subsystems; reactions are grouped by the subsystem or pathway that their identifiers have in BiGG, VMH, KEGG or MetaCyc, so a group may be only a fragment of its pathway.

1. 4 Hydroxyphenylpyruvateoxygen oxidoreductase (34HPPOR), EC 1.13.11.27
   3-(4-Hydroxyphenyl)pyruvate + O2 → CO2 + Homogentisate  (cytosol)
   Genes: SEED_fig_6666666_289145_peg_1989

2. Homogentisateoxygen 1 2 oxidoreductase  decyclizing (HGNTOR), EC 1.13.11.5
   O2 + Homogentisate → H+ + 4 Maleylacetoacetate  (cytosol)

3. Maleylacetoacetate isomerase (MACACI), EC 5.2.1.2
   4 Maleylacetoacetate → 4 Fumarylacetoacetate  (cytosol)

4. Fumarylacetoacetase (FUMAC), EC 3.7.1.2
   H2O + 4 Fumarylacetoacetate → Acetoacetate + Fumarate + H+  (cytosol)
   Genes: SEED_fig_6666666_289145_peg_2489

5. 5 carboxymethyl 2 hydroxymuconate delta isomerase (5CM2HMUDI), EC 5.3.3.10
   5-Carboxymethyl-2-hydroxymuconate → 5-Carboxy-2-oxohept-3-enedioate  (cytosol)

6. 2-hydroxyhepta-2,4-diene-1,7-dioate isomerase (HHDDI)
   2-Hydroxyhepta-2-4-dienedioate ⇌ 2-Oxohept-3-ene-1,7-dioate  (cytosol)
   Genes: SEED_fig_6666666_289145_peg_774 or SEED_fig_6666666_289145_peg_983